One subsystem of Path2Models BMID000000141878, a genome-scale metabolic model of Vibrio cholerae serotype O1 (strain ATCC 39541 / Ogawa 395 / O395): 7 reactions and 23 genes.
The model assigns no subsystems; reactions are grouped by the KEGG pathway of their KEGG reaction, so a group may be only a fragment of its pathway. Arrows are two-way because the pipeline did not curate directions.

1. L-Glutamine amidohydrolase, EC 1.4.1.13, 1.4.7.1, 3.5.1.2, 3.5.1.38, 4.3.3.6, 6.3.5.4, 6.3.5.5
   H2O + L-glutamine zwitterion <=> NH4(+) + L-glutamate  (intracellular)
   Genes: VC0395_A0006 or VC0395_A2318 or MetaCyc_GI4W_2020_MONOMER or MetaCyc_GI4W_124_MONOMER or MetaCyc_GI4W_607_MONOMER or MetaCyc_GI4W_2021_MONOMER or MetaCyc_GI4W_2022_MONOMER or MetaCyc_GI4W_2023_MONOMER or MetaCyc_GI4W_2035_MONOMER or MetaCyc_GI4W_2036_MONOMER

2. L-glutamate:NAD+ oxidoreductase (deaminating), EC 1.4.1.2, 1.4.1.3, 1.4.1.4
   H2O + NAD(+) + L-glutamate <=> H(+) + NADH(2-) + NH4(+) + 2-oxoglutarate  (intracellular)
   Genes: VC0395_A1099 or VC0395_0447 or VC0395_A1952 or VC0395_A1953 or VC0395_A1954 or VC0395_A1955 or MetaCyc_GI4W_1190_MONOMER

3. L-Glutamate:NADP+ oxidoreductase (deaminating), EC 1.4.1.13, 1.4.1.2, 1.4.1.3, 1.4.1.4
   H2O + NADP(+) + L-glutamate <=> H(+) + NH4(+) + 2-oxoglutarate + NADPH  (intracellular)
   Genes: VC0395_0447 or VC0395_A1099 or VC0395_A1952 or VC0395_A1953 or VC0395_A1954 or VC0395_A1955 or MetaCyc_GI4W_2020_MONOMER or MetaCyc_GI4W_2021_MONOMER or MetaCyc_GI4W_2022_MONOMER or MetaCyc_GI4W_2023_MONOMER

4. D-Glutamine amidohydrolase, EC 3.5.1.2, 3.5.1.35, 3.5.1.38
   NH4(+) + D-glutamate <=> D-glutamine + H2O  (intracellular)
   Genes: VC0395_A0006

5. glutamate racemase, EC 5.1.1.3
   L-glutamate <=> D-glutamate  (intracellular)
   Genes: VC0395_A2339 or MetaCyc_GI4W_2384_MONOMER

6. UDP-N-acetylmuramoyl-L-alanine:D-glutamate ligase(ADP-forming), EC 6.3.2.9
   H(+) + ADP + phosphate + UDP-N-acetylmuramoyl-L-alanyl-D-glutamate(4-) <=> UDP-N-acetylmuramoyl-L-alaninate(3-) + ATP + D-glutamate  (intracellular)
   Genes: VC0395_A1981 or MetaCyc_GI4W_2049_MONOMER

7. UDP-N-acetylmuramate:L-alanine ligase (ADP-forming), EC 6.3.2.8
   H(+) + UDP-N-acetylmuramoyl-L-alaninate(3-) + ADP + phosphate <=> ATP + L-alanine zwitterion + UDP-N-acetyl-alpha-D-muramate  (intracellular)
   Genes: VC0395_A1978 or MetaCyc_GI4W_2046_MONOMER

Genes: VC0395_A1099, VC0395_0447, VC0395_A1952, VC0395_A1953, VC0395_A1954, VC0395_A1955, MetaCyc_GI4W_1190_MONOMER, VC0395_A0006, VC0395_A2318, MetaCyc_GI4W_2020_MONOMER, MetaCyc_GI4W_124_MONOMER, MetaCyc_GI4W_607_MONOMER, MetaCyc_GI4W_2021_MONOMER, MetaCyc_GI4W_2022_MONOMER, MetaCyc_GI4W_2023_MONOMER, MetaCyc_GI4W_2035_MONOMER, MetaCyc_GI4W_2036_MONOMER, VC0395_A1978, MetaCyc_GI4W_2046_MONOMER, VC0395_A1981, MetaCyc_GI4W_2049_MONOMER, VC0395_A2339, MetaCyc_GI4W_2384_MONOMER

Subsystem: D-Glutamine and D-glutamate metabolism